Pathway: Flagellar assembly - Flagellimonas sp. MMG031
KEGG pathway fld02040
Organism: Flagellimonas sp. MMG031 (Prokaryotes > Bacteria > Bacteroidota > Flagellimonas)
Projected from a reference pathway through KEGG orthologs, so not all of it need apply to this organism.
Only part of this genome's gene assignments is listed here.
Class: Cellular Processes > Cell motility

[Genes]
* ABNE31_11445: RNA polymerase sigma factor RpoD/SigA [K03086]
* rpoN (ABNE31_05360): RNA polymerase sigma-54 factor [K03092]
